AGORA2 Helicobacter pylori Rif1: Ubiquinone and other terpenoid-quinone biosynthesis
Organism: Helicobacter pylori Rif1
19 reactions and 8 genes.
Reactions are grouped by the subsystem they have in other AGORA2 strains.

1. S-adenosylmethione:2-demthylmenaquinone methyltransferase (menaquinone 8)
   2-Demethylmenaquinone 8 + S-Adenosyl-L-methionine ⇌ S-Adenosyl-L-homocysteine + H+ + Menaquinone 8  (cytoplasm)
   Genes: 1234365.3.1568.peg
   MetaNetX MNXR68360

2. Chorismate dehydratase
   chorismate → 3-[(1-Carboxyvinyl)oxy]benzoate + H2O  (cytoplasm)
   Genes: 1234365.3.810.peg

3. Aminodeoxyfutalosine synthase
   3-[(1-Carboxyvinyl)oxy]benzoate + S-Adenosyl-L-methionine + H2O → 6-Amino-6-deoxyfutalosine + Bicarbonate + L-methionine  (cytoplasm)
   Genes: 1234365.3.686.peg

4. Aminodeoxyfutalosine deaminase
   6-Amino-6-deoxyfutalosine + H2O → Futalosinate + Ammonium  (cytoplasm)
   Genes: 1234365.3.93.peg

5. Futalosine hydrolase
   Futalosinate + H2O → Dehypoxanthine futalosinate + Hypoxanthine  (cytoplasm)
   Genes: 1234365.3.93.peg

6. Dehypoxanthine futalosine:S-adenosyl-L-methionine oxidoreductase (cyclizing)
   S-Adenosyl-L-methionine + Dehypoxanthine futalosinate → Cyclic dehypoxanthine futalosine + 5-Deoxyadenosine + H+ + L-methionine  (cytoplasm)
   Genes: 1234365.3.688.peg

7. 1,4-dihydroxy-6-naphthoate synthase (predicted reaction)
   Cyclic dehypoxanthine futalosine → 1,4-dihydroxy-6-naphthoate + D-Glyceraldehyde  (cytoplasm)
   Genes: 1234365.3.161.peg

8. 1,4-dihydroxy-6-naphthoate octaprenyltransferase (predicted reaction)
   1,4-dihydroxy-6-naphthoate + H+ + all-trans-Octaprenyl diphosphate → 2-Demethylmenaquinol 8 + CO2 + Diphosphate  (cytoplasm)
   Genes: 1234365.3.410.peg or 1234365.3.1431.peg

9. S-adenosylmethione:2-demthylmenaquinole methyltransferase (menaquinone 8), EC 2.1.1.163
   2-Demethylmenaquinol 8 + S-Adenosyl-L-methionine → S-Adenosyl-L-homocysteine + H+ + Menaquinol 8  (cytoplasm)
   MetaNetX MNXR710

10. Aminodeoxyfutalosine nucleosidase
   6-Amino-6-deoxyfutalosine + H2O → Adenine + Dehypoxanthine futalosinate + H+  (cytoplasm)
   Genes: 1234365.3.93.peg

11. Chorismate pyruvate lyase, EC 4.1.3.40
   chorismate → 4-hydroxybenzoate + Pyruvate  (cytoplasm)
   MetaNetX MNXR1161

12. Hydroxybenzoate octaprenyltransferase, EC 2.5.1.39
   4-hydroxybenzoate + all-trans-Octaprenyl diphosphate → 3-Octaprenyl-4-hydroxybenzoate + Diphosphate  (cytoplasm)
   MetaNetX MNXR55621

13. Octaprenyl-hydroxybenzoate decarboxylase, EC 4.1.1.-
   3-Octaprenyl-4-hydroxybenzoate + H+ → 2-Octaprenylphenol + CO2  (cytoplasm)
   MetaNetX MNXR3978

14. 2-Octaprenylphenol hydroxylase (anaerobic)
   2-Octaprenylphenol + 2 ATP + 3 H2O + NAD+ → 2-Octaprenyl-6-hydroxyphenol + 2 ADP + 3 H+ + NADH + 2 phosphate  (cytoplasm)
   MetaNetX MNXR3981

15. 2-octaprenyl-6-hydroxyphenol methylase, EC 2.1.1.222, 2.1.1.64
   2-Octaprenyl-6-hydroxyphenol + S-Adenosyl-L-methionine → 2-Octaprenyl-6-methoxyphenol + S-Adenosyl-L-homocysteine + H+  (cytoplasm)
   MetaNetX MNXR3953

16. 2-octaprenyl-6-methoxyphenol hydroxylase (anaerobic), EC 1.14.13.-
   2-Octaprenyl-6-methoxyphenol + 2 ATP + 3 H2O + NAD+ → 2-Octaprenyl-6-methoxy-1,4-benzoquinol + 2 ADP + 3 H+ + NADH + 2 phosphate  (cytoplasm)

17. 2-Octaprenyl-6-methoxy-benzoquinol methylase, EC 2.1.1.201
   2-Octaprenyl-6-methoxy-1,4-benzoquinol + S-Adenosyl-L-methionine → 2-Octaprenyl-3-methyl-6-methoxy- 1,4-benzoquinol + S-Adenosyl-L-homocysteine + H+  (cytoplasm)
   MetaNetX MNXR69584

18. 2-Octaprenyl-3-methyl-6-methoxy-1,4-benzoquinol hydroxylase (anaerobic), EC 1.14.13.-
   2-Octaprenyl-3-methyl-6-methoxy- 1,4-benzoquinol + 2 ATP + 3 H2O + NAD+ → 2-Octaprenyl-3-methyl-5-hydroxy-6-methoxy-1,4-benzoquinol + 2 ADP + 3 H+ + NADH + 2 phosphate  (cytoplasm)
   MetaNetX MNXR69587

19. 3-Dimethylubiquinonol 3-methyltransferase, EC 2.1.1.64
   2-Octaprenyl-3-methyl-5-hydroxy-6-methoxy-1,4-benzoquinol + S-Adenosyl-L-methionine → S-Adenosyl-L-homocysteine + H+ + Ubiquinol-8  (cytoplasm)
   MetaNetX MNXR1632